Pathway: Peptidoglycan biosynthesis - Rhizobium sp. BT03
KEGG pathway rhiz00550
Organism: Rhizobium sp. BT03 (Prokaryotes > Bacteria > Alphaproteobacteria > Rhizobium)
Projected from a reference pathway through KEGG orthologs, so not all of it need apply to this organism.
Only part of this genome's gene assignments is listed here.
Class: Metabolism > Glycan biosynthesis and metabolism

Peptidoglycan is a macromolecule made of long aminosugar strands cross-linked by short peptides. It forms the cell wall in bacteria surrounding the cytoplasmic membrane. The glycan strands are typically comprised of repeating N-acetylglucosamine (GlcNAc) and N-acetylmuramic acid (MurNAc) disaccharides. Each MurNAc is linked to a peptide of three to five amino acid residues. Disaccharide subunits are first assembled on the cytoplasmic side of the bacterial membrane on a polyisoprenoid anchor (lipid I and II). Polymerization of disaccharide subunits by transglycosylases and cross-linking of glycan strands by transpeptidases occur on the other side of the membrane. Bacterial cell wall biosynthesis inhibitors form a major class of antibiotics.

Reactions:
- UDP-N-acetyl-alpha-D-glucosamine => UDP-N-acetyl-3-(1-carboxyvinyl)-D-glucosamine. Phosphoenolpyruvate + UDP-N-acetyl-alpha-D-glucosamine <=> UDP-N-acetyl-3-(1-carboxyvinyl)-D-glucosamine + Orthophosphate (R00660, EC 2.5.1.7). Catalysed by UDP-N-acetylglucosamine 1-carboxyvinyltransferase: murA (QMO80_001988).
- UDP-N-acetyl-3-(1-carboxyvinyl)-D-glucosamine => UDP-N-acetylmuramate. UDP-N-acetylmuramate + NAD+ <=> UDP-N-acetyl-3-(1-carboxyvinyl)-D-glucosamine + NADH + H+ (R03191, EC 1.3.1.98). Catalysed by UDP-N-acetylmuramate dehydrogenase: murB (QMO80_004045).
- UDP-N-acetylmuramate => UDP-N-acetylmuramoyl-L-alanine. ATP + UDP-N-acetylmuramate + L-Alanine <=> ADP + Orthophosphate + UDP-N-acetylmuramoyl-L-alanine (R03193, EC 6.3.2.8). Catalysed by UDP-N-acetylmuramate--alanine ligase: murC (QMO80_004044).
- UDP-N-acetylmuramoyl-L-alanine => UDP-N-acetylmuramoyl-L-alanyl-D-glutamate. ATP + UDP-N-acetylmuramoyl-L-alanine + D-Glutamate <=> ADP + Orthophosphate + UDP-N-acetylmuramoyl-L-alanyl-D-glutamate (R02783, EC 6.3.2.9). Catalysed by UDP-N-acetylmuramoylalanine--D-glutamate ligase: murD (QMO80_004041).
- UDPMurNAc(oyl-L-Ala-D-gamma-Glu-L-Lys-D-Ala-D-Ala) + di-trans,poly-cis-Undecaprenyl phosphate => MurAc(oyl-L-Ala-D-gamma-Glu-L-Lys-D-Ala-D-Ala)-diphospho-undecaprenol. UDPMurNAc(oyl-L-Ala-D-gamma-Glu-L-Lys-D-Ala-D-Ala) + di-trans,poly-cis-Undecaprenyl phosphate <=> UMP + MurAc(oyl-L-Ala-D-gamma-Glu-L-Lys-D-Ala-D-Ala)-diphospho-undecaprenol (R05629, EC 2.7.8.13). Catalysed by phospho-N-acetylmuramoyl-pentapeptide-transferase: mraY (QMO80_004040).
- MurAc(oyl-L-Ala-D-gamma-Glu-L-Lys-D-Ala-D-Ala)-diphospho-undecaprenol => Undecaprenyl-diphospho-N-acetylmuramoyl-(N-acetylglucosamine)-L-alanyl-gamma-D-glutamyl-L-lysyl-D-alanyl-D-alanine. MurAc(oyl-L-Ala-D-gamma-Glu-L-Lys-D-Ala-D-Ala)-diphospho-undecaprenol + UDP-N-acetyl-alpha-D-glucosamine <=> Undecaprenyl-diphospho-N-acetylmuramoyl-(N-acetylglucosamine)-L-alanyl-gamma-D-glutamyl-L-lysyl-D-alanyl-D-alanine + UDP (R05662, EC 2.4.1.227). Catalysed by UDP-N-acetylglucosamine--N-acetylmuramyl-(pentapeptide) pyrophosphoryl-undecaprenol N-acetylglucosamine transferase: murG (QMO80_004043).
- UDP-N-acetylmuramoyl-L-alanyl-D-glutamyl-6-carboxy-L-lysyl-D-alanyl-D-alanine + di-trans,poly-cis-Undecaprenyl phosphate => Undecaprenyl-diphospho-N-acetylmuramoyl-L-alanyl-D-glutamyl-meso-2,6-diaminopimeloyl-D-alanyl-D-alanine. UDP-N-acetylmuramoyl-L-alanyl-D-glutamyl-6-carboxy-L-lysyl-D-alanyl-D-alanine + di-trans,poly-cis-Undecaprenyl phosphate <=> UMP + Undecaprenyl-diphospho-N-acetylmuramoyl-L-alanyl-D-glutamyl-meso-2,6-diaminopimeloyl-D-alanyl-D-alanine (R05630, EC 2.7.8.13). Catalysed by phospho-N-acetylmuramoyl-pentapeptide-transferase: mraY.
- Undecaprenyl-diphospho-N-acetylmuramoyl-L-alanyl-D-glutamyl-meso-2,6-diaminopimeloyl-D-alanyl-D-alanine => Undecaprenyl-diphospho-N-acetylmuramoyl-(N-acetylglucosamine)-L-alanyl-D-glutamyl-meso-2,6-diaminopimeloyl-D-alanyl-D-alanine. Undecaprenyl-diphospho-N-acetylmuramoyl-L-alanyl-D-glutamyl-meso-2,6-diaminopimeloyl-D-alanyl-D-alanine + UDP-N-acetyl-alpha-D-glucosamine <=> Undecaprenyl-diphospho-N-acetylmuramoyl-(N-acetylglucosamine)-L-alanyl-D-glutamyl-meso-2,6-diaminopimeloyl-D-alanyl-D-alanine + UDP (R05032, EC 2.4.1.227). Catalysed by UDP-N-acetylglucosamine--N-acetylmuramyl-(pentapeptide) pyrophosphoryl-undecaprenol N-acetylglucosamine transferase: murG.
- UDP-N-acetyl-3-(1-carboxyvinyl)-D-glucosamine => UDP-N-acetylmuramate. UDP-N-acetylmuramate + NADP+ <=> UDP-N-acetyl-3-(1-carboxyvinyl)-D-glucosamine + NADPH + H+ (R03192, EC 1.3.1.98). Catalysed by UDP-N-acetylmuramate dehydrogenase: murB.
- D-Alanine <=> D-Alanyl-D-alanine. ATP + 2 D-Alanine <=> ADP + Orthophosphate + D-Alanyl-D-alanine (R01150, EC 6.3.2.4). Catalysed by D-alanine-D-alanine ligase: QMO80_000086.
- trans,trans-Farnesyl diphosphate => di-trans,poly-cis-Undecaprenyl diphosphate. trans,trans-Farnesyl diphosphate + 8 Isopentenyl diphosphate <=> di-trans,poly-cis-Undecaprenyl diphosphate + 8 Diphosphate (R06447, EC 2.5.1.31). Catalysed by undecaprenyl diphosphate synthase: QMO80_000628.
- di-trans,poly-cis-Undecaprenyl diphosphate => di-trans,poly-cis-Undecaprenyl phosphate. di-trans,poly-cis-Undecaprenyl diphosphate + H2O <=> di-trans,poly-cis-Undecaprenyl phosphate + Orthophosphate (R05627, EC 3.6.1.27). Catalysed by undecaprenyl-diphosphatase: QMO80_002268.

Other genes on the map:
- ftsW (QMO80_004042): peptidoglycan glycosyltransferase [K03588; EC 2.4.99.28]
- mtgA (QMO80_002745): peptidoglycan glycosyltransferase [K03814; EC 2.4.99.28]
- pbpC (QMO80_005230): penicillin-binding protein 1C [K05367; EC 2.4.99.28]
- QMO80_000357: D-alanyl-D-alanine carboxypeptidase [K07258; EC 3.4.16.4]
